A KEGG organism pathway
Organism: Aythya fuligula (tufted duck) (Eukaryotes > Animals > Birds > Anseriformes)
Genes are placed on KEGG's reference pathway by orthology. The organism may not use every step.

Reactions
* epsilon-Caprolactone => 6-Hydroxyhexanoic acid. epsilon-Caprolactone + H2O <=> 6-Hydroxyhexanoic acid (R03751, EC 3.1.1.17). Catalysed by gluconolactonase: 116494510, 116496513.
* 6-Hydroxyhexanoic acid => Adipate semialdehyde. 6-Hydroxyhexanoic acid + NADP+ <=> Adipate semialdehyde + NADPH + H+ (R05231, EC 1.1.1.2). Catalysed by alcohol dehydrogenase (NADP+): AKR1A1 (116492126).
* 1-Hydroxymethylnaphthalene => 1-Naphthaldehyde. 1-Hydroxymethylnaphthalene + NAD+ <=> 1-Naphthaldehyde + NADH + H+ (R06917, EC 1.1.1.1). Catalysed by S-(hydroxymethyl)glutathione dehydrogenase / alcohol dehydrogenase: 116489131.
* (2-Naphthyl)methanol => 2-Naphthaldehyde. (2-Naphthyl)methanol + NAD+ <=> 2-Naphthaldehyde + NADH + H+ (R06927, EC 1.1.1.1). Catalysed by S-(hydroxymethyl)glutathione dehydrogenase / alcohol dehydrogenase: 116489131.

The pathway described above: Degradation of aromatic compounds - Aythya fuligula (tufted duck)
KEGG pathway aful01220
Class: Pathway map

Microorganisms are known to be capable of degrading diverse chemical substances including man-made chemicals in the environment that are mostly aromatic compounds. This diagram illustrates combination patterns of reaction modules for biodegradation of aromatic compounds, consisting of three main types of ring dihydroxylation modules, followed by meta- or ortho-cleavage modules, together with an optional preprocessing module for converting methyl group to carboxyl group on the aromatic ring.
